Pathway: Biosynthesis of nucleotide sugars - Microcaecilia unicolor
KEGG pathway muo01250
Organism: Microcaecilia unicolor (Eukaryotes > Animals > Amphibians > Gymnophiona)
Genes are placed on KEGG's reference pathway by orthology. The organism may not use every step.
Class: Pathway map

## CMP-Neu5Ac/Neu5Gc biosynthesis, animals, UDP-GlcNAc => CMP-Neu5Ac => CMP-Neu5Gc (module M00955, complete in this genome)
Step 1: UDP-N-acetyl-alpha-D-glucosamine => N-Acetyl-D-mannosamine. UDP-N-acetyl-alpha-D-glucosamine + H2O <=> N-Acetyl-D-mannosamine + UDP (R00414, EC 3.2.1.183). Catalysed by bifunctional UDP-N-acetylglucosamine 2-epimerase / N-acetylmannosamine kinase: GNE (115463650).
Step 2: N-Acetyl-D-mannosamine => N-Acetyl-D-mannosamine 6-phosphate. ATP + N-Acetyl-D-mannosamine <=> ADP + N-Acetyl-D-mannosamine 6-phosphate (R02705, EC 2.7.1.60). Catalysed by bifunctional UDP-N-acetylglucosamine 2-epimerase / N-acetylmannosamine kinase: GNE.
Step 3: N-Acetyl-D-mannosamine 6-phosphate => N-Acetylneuraminate 9-phosphate. N-Acetylneuraminate 9-phosphate + Orthophosphate <=> N-Acetyl-D-mannosamine 6-phosphate + Phosphoenolpyruvate + H2O (R04435, EC 2.5.1.56, 2.5.1.57). Catalysed by sialic acid synthase: 115459142, 115463653.
Step 4: N-Acetylneuraminate 9-phosphate => N-Acetylneuraminate. N-Acetylneuraminate 9-phosphate + H2O <=> N-Acetylneuraminate + Orthophosphate (R01805, EC 3.1.3.29). Catalysed by N-acylneuraminate-9-phosphatase: NANP (115465044).
Step 5: N-Acetylneuraminate <=> CMP-N-acetylneuraminate. CTP + N-Acetylneuraminate <=> Diphosphate + CMP-N-acetylneuraminate (R01117, EC 2.7.7.43). Catalysed by N-acylneuraminate/3-deoxy-D-glycero-D-galacto-nononate cytidylyltransferase: CMAS (115477146).
Step 6: CMP-N-acetylneuraminate <=> CMP-N-glycoloylneuraminate. CMP-N-acetylneuraminate + 2 Ferrocytochrome b5 + Oxygen + 2 H+ <=> CMP-N-glycoloylneuraminate + 2 Ferricytochrome b5 + H2O (R01115, EC 1.14.18.2). Catalysed by CMP-N-acetylneuraminate monooxygenase: 115476024.

## UDP-GlcNAc biosynthesis, eukaryotes, Fru-6P => UDP-GlcNAc (module M00892, complete in this genome)
Step 1: D-Fructose 6-phosphate => D-Glucosamine 6-phosphate. L-Glutamine + D-Fructose 6-phosphate <=> L-Glutamate + D-Glucosamine 6-phosphate (R00768, EC 2.6.1.16). Catalysed by glutamine---fructose-6-phosphate transaminase (isomerizing): GFPT1 (115469343), GFPT2 (115476224).
Step 2: D-Glucosamine 6-phosphate => N-Acetyl-D-glucosamine 6-phosphate. Acetyl-CoA + D-Glucosamine 6-phosphate <=> CoA + N-Acetyl-D-glucosamine 6-phosphate (R02058, EC 2.3.1.4). Catalysed by glucosamine-phosphate N-acetyltransferase: GNPNAT1 (115466971).
Step 3: N-Acetyl-D-glucosamine 6-phosphate <=> N-Acetyl-alpha-D-glucosamine 1-phosphate (R08193, EC 5.4.2.3). Catalysed by phosphoacetylglucosamine mutase: 115467078, PGM3 (115467263).
Step 4: N-Acetyl-alpha-D-glucosamine 1-phosphate => UDP-N-acetyl-alpha-D-glucosamine. UTP + N-Acetyl-alpha-D-glucosamine 1-phosphate <=> Diphosphate + UDP-N-acetyl-alpha-D-glucosamine (R00416, EC 2.7.7.23). Catalysed by UDP-N-acetylglucosamine/UDP-N-acetylgalactosamine diphosphorylase: UAP1 (115472654), UAP1L1 (115472695).

## UDP-Glc biosynthesis, Glc => UDP-Glc (module M00549, complete in this genome)
Step 1: alpha-D-Glucose => alpha-D-Glucose 6-phosphate. ATP + alpha-D-Glucose <=> ADP + alpha-D-Glucose 6-phosphate (R01786, EC 2.7.1.1, 2.7.1.2). Catalysed by hexokinase: 115469296, 115470187, 115471270, 115471271, HK3 (115476013); glucokinase: GCK (115469274).
Step 2: alpha-D-Glucose 6-phosphate => D-Glucose 1-phosphate. D-Glucose 1-phosphate <=> alpha-D-Glucose 6-phosphate (R00959, EC 5.4.2.2). Catalysed by phosphoglucomutase: PGM1 (115472669); phosphoglucomutase / phosphopentomutase: 115461465, 115461467.
Step 3: D-Glucose 1-phosphate => UDP-glucose. UTP + D-Glucose 1-phosphate <=> Diphosphate + UDP-glucose (R00289, EC 2.7.7.9). Catalysed by UTP--glucose-1-phosphate uridylyltransferase: UGP2 (115465584), 115480842.

## GDP-Man biosynthesis, Man => GDP-Man (module M01015, complete in this genome)
Step 1: D-Mannose => D-Mannose 6-phosphate. ATP + D-Mannose <=> ADP + D-Mannose 6-phosphate (R01326, EC 2.7.1.1). Catalysed by hexokinase: 115469296, 115470187, 115471270, 115471271, HK3.
Step 2: D-Mannose 6-phosphate <=> D-Mannose 1-phosphate (R01818, EC 5.4.2.8). Catalysed by phosphomannomutase: 115458678, 115458695, 115459992, PMM1 (115473116), PMM2 (115476046).
Step 3: D-Mannose 1-phosphate => GDP-mannose. GTP + D-Mannose 1-phosphate <=> Diphosphate + GDP-mannose (R00885, EC 2.7.7.13). Catalysed by mannose-1-phosphate guanylyltransferase: GMPPB (115471599), GMPPA (115473811).

## UDP-Gal biosynthesis, Gal => UDP-Gal (module M00554, complete in this genome)
Step 1: alpha-D-Galactose => alpha-D-Galactose 1-phosphate. ATP + alpha-D-Galactose <=> ADP + alpha-D-Galactose 1-phosphate (R01092, EC 2.7.1.6). Catalysed by galactokinase: GALK1 (115473362).
Step 2: alpha-D-Galactose 1-phosphate => UDP-alpha-D-galactose. UDP-glucose + alpha-D-Galactose 1-phosphate <=> D-Glucose 1-phosphate + UDP-alpha-D-galactose (R00955, EC 2.7.7.12). Catalysed by UDPglucose--hexose-1-phosphate uridylyltransferase: GALT (115461828).

## GDP-L-Fuc biosynthesis, GDP-Man => GDP-L-Fuc (module M01016, complete in this genome)
Step 1: GDP-mannose => GDP-4-dehydro-6-deoxy-D-mannose. GDP-mannose <=> GDP-4-dehydro-6-deoxy-D-mannose + H2O (R00888, EC 4.2.1.47). Catalysed by GDPmannose 4,6-dehydratase: GMDS (115475273).
Step 2: GDP-4-dehydro-6-deoxy-D-mannose => GDP-L-fucose. GDP-L-fucose + NADP+ <=> GDP-4-dehydro-6-deoxy-D-mannose + NADPH + H+ (R05692, EC 1.1.1.271). Catalysed by GDP-L-fucose synthase: GFUS (115480947).

## GDP-L-Fuc biosynthesis, L-Fuc => GDP-L-Fuc (module M01001, complete in this genome)
Step 1: L-Fucose => L-Fucose 1-phosphate. ATP + L-Fucose <=> ADP + L-Fucose 1-phosphate (R03161, EC 2.7.1.52). Catalysed by fucokinase: FCSK (115470432).
Step 2: L-Fucose 1-phosphate => GDP-L-fucose. GTP + L-Fucose 1-phosphate <=> Diphosphate + GDP-L-fucose (R01951, EC 2.7.7.30). Catalysed by fucose-1-phosphate guanylyltransferase: FPGT (115471774).

## UDP-Xyl/L-Ara biosynthesis, UDP-Glc => UDP-Xyl => UDP-L-Ala (module M00997, partly present)
Step 1: UDP-glucose => UDP-glucuronate. UDP-glucose + H2O + 2 NAD+ <=> UDP-glucuronate + 2 NADH + 2 H+ (R00286, EC 1.1.1.22). Catalysed by UDPglucose 6-dehydrogenase: UGDH (115461484), 115476646.
Step 2: UDP-glucuronate => UDP-D-xylose. UDP-glucuronate <=> UDP-D-xylose + CO2 (R01384, EC 4.1.1.35). Catalysed by UDP-glucuronate decarboxylase: UXS1 (115469130).
Step 3: UDP-D-xylose <=> UDP-L-arabinose. Reaction R01473. No gene is listed for this step.

## UDP-GlcA biosynthesis, myo-inositol => GlcA => UDP-GlcA (module M00994, partly present)
Step 1: myo-Inositol => D-Glucuronate. myo-Inositol + Oxygen <=> D-Glucuronate + H2O (R01184, EC 1.13.99.1). Catalysed by inositol oxygenase: 115478682, MIOX (115479118).
Step 2: D-Glucuronate => D-Glucuronate 1-phosphate. ATP + D-Glucuronate <=> ADP + D-Glucuronate 1-phosphate (R01476, EC 2.7.1.43). Catalysed by glucuronokinase: 115482084.
Step 3: D-Glucuronate 1-phosphate => UDP-glucuronate. Reaction R01381. No gene is listed for this step.

## Further reactions
- dTDP-glucose => dTDP-4-oxo-6-deoxy-D-glucose. dTDP-glucose <=> dTDP-4-oxo-6-deoxy-D-glucose + H2O (R06513, EC 4.2.1.46). Catalysed by dTDP-glucose 4,6-dehydratase: TGDS (115469089).
- D-Fructose 6-phosphate <=> D-Mannose 6-phosphate. D-Mannose 6-phosphate <=> D-Fructose 6-phosphate (R00772, EC 5.3.1.8). Catalysed by mannose-6-phosphate isomerase: MPI (115457140).
- N-Acetyl-alpha-D-galactosamine 1-phosphate => UDP-N-acetyl-D-galactosamine. UTP + N-Acetyl-alpha-D-galactosamine 1-phosphate <=> Diphosphate + UDP-N-acetyl-D-galactosamine (R10183, EC 2.7.7.83). Catalysed by UDP-N-acetylglucosamine/UDP-N-acetylgalactosamine diphosphorylase: UAP1, UAP1L1.
- D-Mannose 6-phosphate => 3-Deoxy-D-glycero-D-galacto-non-2-ulopyranosonate 9-phosphate. Phosphoenolpyruvate + D-Mannose 6-phosphate + H2O <=> 3-Deoxy-D-glycero-D-galacto-non-2-ulopyranosonate 9-phosphate + Orthophosphate (R11439, EC 2.5.1.132). Catalysed by sialic acid synthase: 115459142, 115463653.
- 3-Deoxy-D-glycero-D-galacto-non-2-ulopyranosonate => CMP-3-deoxy-D-glycero-D-galacto-non-2-ulopyranosonate. CTP + 3-Deoxy-D-glycero-D-galacto-non-2-ulopyranosonate <=> Diphosphate + CMP-3-deoxy-D-glycero-D-galacto-non-2-ulopyranosonate (R11441, EC 2.7.7.92). Catalysed by N-acylneuraminate/3-deoxy-D-glycero-D-galacto-nononate cytidylyltransferase: CMAS.
- N-Acetyl-D-glucosamine => N-Acetyl-D-glucosamine 6-phosphate. ATP + N-Acetyl-D-glucosamine <=> ADP + N-Acetyl-D-glucosamine 6-phosphate (R01201, EC 2.7.1.59). Catalysed by N-acetylglucosamine kinase: NAGK (115461264).
- UDP-glucose <=> UDP-alpha-D-galactose (R00291, EC 5.1.3.2). Catalysed by UDP-glucose 4-epimerase: GALE (115480335).
- alpha-D-Glucose 6-phosphate <=> D-Fructose 6-phosphate (R13199, EC 5.3.1.9). Catalysed by glucose-6-phosphate isomerase: GPI (115470857).
- D-Fructose => D-Fructose 6-phosphate. ATP + D-Fructose <=> ADP + D-Fructose 6-phosphate (R00760, EC 2.7.1.1). Catalysed by hexokinase: 115469296, 115470187, 115471270, 115471271, HK3.
- D-Glucosamine => D-Glucosamine 6-phosphate. ATP + D-Glucosamine <=> ADP + D-Glucosamine 6-phosphate (R01961, EC 2.7.1.1). Catalysed by hexokinase: 115469296, 115470187, 115471270, 115471271, HK3.
- N-Acetyl-D-galactosamine => N-Acetyl-alpha-D-galactosamine 1-phosphate. N-Acetyl-D-galactosamine + ATP <=> N-Acetyl-alpha-D-galactosamine 1-phosphate + ADP (R08967, EC 2.7.1.157). Catalysed by N-acetylgalactosamine kinase: GALK2 (115459791).

## Modules complete in this genome
- UDP-Glc biosynthesis, Glc => UDP-Glc (M00549)
- UDP-Gal biosynthesis, Gal => UDP-Gal (M00554)
- UDP-GlcNAc biosynthesis, eukaryotes, Fru-6P => UDP-GlcNAc (M00892)
- CMP-Neu5Ac/Neu5Gc biosynthesis, animals, UDP-GlcNAc => CMP-Neu5Ac => CMP-Neu5Gc (M00955)
- GDP-L-Fuc biosynthesis, GDP-Man => GDP-L-Fuc (M01016)
- UDP-GlcNAc biosynthesis, GlcNAc => UDP-GlcNAc (M01003)
- GDP-Man biosynthesis, Man => GDP-Man (M01015)
- GDP-L-Fuc biosynthesis, L-Fuc => GDP-L-Fuc (M01001)
- GDP-Man biosynthesis, Fru-6P => GDP-Man (M01000)
